191610.3 (emmamglass/ProbioticsAndWomensHealth): Tryptophan metabolism
Organism: Corynebacterium atypicum
4 reactions and 8 genes.
The model file names no subsystems; reactions are grouped by the subsystem or pathway that their identifiers have in BiGG, VMH, KEGG or MetaCyc, so a group may be only a fragment of its pathway.
Gene identifiers with a prefix, such as lagg:B0E33_10030, appear to be sequence matches in KEGG and can belong to other species.

reaction | equation | compartment | EC | gene rule | PMID
Indole Acetamide Hydrolase | Indole-3-acetamide + H2O -> Indoleacetate + NH3 | cytosol | 3.5.1.4 | lagg:B0E33_10030 or vei:Veis_0353 or cfk:CFRA_11070 or mvq:MYVA_1393 | -
2-Oxoadipate Dehydrogenase Complex | 2-Oxoadipate + NAD + CoA <-> Glutaryl-CoA + NADH + CO2 | cytosol | 1.2.4.2, 1.8.1.4, 2.3.1.61 | cgl:NCgl1084 | -
Hydorogen-peroxide:hydrogen-peroxide oxidoreductase | 2 3-Hydroxyanthranilate + 4 O2 -> 2 O2- + Cinnavalininate + 2 H2O2 + 2 H+ | cytosol | 1.11.1.21, 1.11.1.6 | ruf:TH63_03760 or cax:CATYP_00915 | -
2-Aminomuconate Aminohydrolase | o-Aminomuconate + H2O -> 4-Oxalocrotonate + NH3 | cytosol | 3.5.99.5 | sufl:FIL70_14010 | -